A KEGG organism pathway
Organism: Helicobacter cetorum MIT 00-7128 (Prokaryotes > Bacteria > Campylobacterota > Helicobacter)
The steps and any description are KEGG's general ones. This genome's genes are matched to them by orthology.

[Reaction sequence 1]
1. Oxaloacetate + Acetyl-CoA => Citrate. Citrate + CoA <=> Acetyl-CoA + H2O + Oxaloacetate (R00351, EC 2.3.3.1). Catalysed by citrate synthase: gltA (HCW_00245).
2. Citrate => Isocitrate. Citrate <=> cis-Aconitate + H2O (R01325, EC 4.2.1.3). Catalysed by aconitate hydratase 2 / 2-methylisocitrate dehydratase: HCW_06900. Then: Isocitrate <=> cis-Aconitate + H2O (R01900, EC 4.2.1.3). Catalysed by aconitate hydratase 2 / 2-methylisocitrate dehydratase: HCW_06900. Alternatively: Citrate <=> Isocitrate (R01324, EC 4.2.1.3). Catalysed by aconitate hydratase 2 / 2-methylisocitrate dehydratase: HCW_06900.
3. Isocitrate => 2-Oxoglutarate. Isocitrate + NADP+ <=> Oxalosuccinate + NADPH + H+ (R01899, EC 1.1.1.42). Catalysed by isocitrate dehydrogenase: HCW_00235. Then: Oxalosuccinate <=> 2-Oxoglutarate + CO2 (R00268, EC 1.1.1.42). Catalysed by isocitrate dehydrogenase: HCW_00235. Alternatively: Isocitrate + NADP+ <=> 2-Oxoglutarate + CO2 + NADPH + H+ (R00267, EC 1.1.1.42). Catalysed by isocitrate dehydrogenase: HCW_00235.

[Reaction sequence 2 (genes listed for only part of it)]
1. Pyruvate => (S)-2-Acetolactate. Reaction R00226. No gene is listed for this step.
2. (S)-2-Acetolactate <=> 3-Hydroxy-3-methyl-2-oxobutanoic acid (R05071, EC 1.1.1.86). Catalysed by ketol-acid reductoisomerase: HCW_04535.
3. 3-Hydroxy-3-methyl-2-oxobutanoic acid => (R)-2,3-Dihydroxy-3-methylbutanoate. (R)-2,3-Dihydroxy-3-methylbutanoate + NADP+ <=> 3-Hydroxy-3-methyl-2-oxobutanoic acid + NADPH + H+ (R04440, EC 1.1.1.86). Catalysed by ketol-acid reductoisomerase: HCW_04535.
  Alternative to steps 2-3: (S)-2-Acetolactate => (R)-2,3-Dihydroxy-3-methylbutanoate. (R)-2,3-Dihydroxy-3-methylbutanoate + NADP+ <=> (S)-2-Acetolactate + NADPH + H+ (R04439, EC 1.1.1.86). Catalysed by ketol-acid reductoisomerase: HCW_04535.
4. (R)-2,3-Dihydroxy-3-methylbutanoate => 3-Methyl-2-oxobutanoic acid. Reaction R04441. No gene is listed for this step.
5. 3-Methyl-2-oxobutanoic acid <=> L-Valine. L-Valine + 2-Oxoglutarate <=> 3-Methyl-2-oxobutanoic acid + L-Glutamate (R01214, EC 2.6.1.42). Catalysed by branched-chain amino acid aminotransferase: HCW_01275.
6. New starting compound: 2-Oxobutanoate => (S)-2-Aceto-2-hydroxybutanoate. Reaction R08648. No gene is listed for this step.
7. (S)-2-Aceto-2-hydroxybutanoate <=> (R)-3-Hydroxy-3-methyl-2-oxopentanoate (R05069, EC 1.1.1.86). Catalysed by ketol-acid reductoisomerase: HCW_04535.
8. (R)-3-Hydroxy-3-methyl-2-oxopentanoate => (R)-2,3-Dihydroxy-3-methylpentanoate. (R)-2,3-Dihydroxy-3-methylpentanoate + NADP+ <=> (R)-3-Hydroxy-3-methyl-2-oxopentanoate + NADPH + H+ (R05068, EC 1.1.1.86). Catalysed by ketol-acid reductoisomerase: HCW_04535.
9. (R)-2,3-Dihydroxy-3-methylpentanoate => (S)-3-Methyl-2-oxopentanoic acid. Reaction R05070. No gene is listed for this step.
10. (S)-3-Methyl-2-oxopentanoic acid <=> L-Isoleucine. L-Isoleucine + 2-Oxoglutarate <=> (S)-3-Methyl-2-oxopentanoic acid + L-Glutamate (R02199, EC 2.6.1.42). Catalysed by branched-chain amino acid aminotransferase: HCW_01275.

[Further reactions]
  L-Aspartate => 4-Phospho-L-aspartate. ATP + L-Aspartate <=> ADP + 4-Phospho-L-aspartate (R00480, EC 2.7.2.4). Catalysed by aspartate kinase: HCW_02640.
  4-Phospho-L-aspartate => L-Aspartate 4-semialdehyde. L-Aspartate 4-semialdehyde + Orthophosphate + NADP+ <=> 4-Phospho-L-aspartate + NADPH + H+ (R02291, EC 1.2.1.11). Catalysed by aspartate-semialdehyde dehydrogenase: HCW_07595.
  Links 2-Oxoglutarate + L-Phenylalanine and L-Glutamate + Phenylpyruvate. L-Phenylalanine + 2-Oxoglutarate <=> Phenylpyruvate + L-Glutamate (R00694, EC 2.6.1.1). Catalysed by aspartate aminotransferase: HCW_05690.
  Links 2-Oxoglutarate + L-Tyrosine and L-Glutamate + 3-(4-Hydroxyphenyl)pyruvate. L-Tyrosine + 2-Oxoglutarate <=> 3-(4-Hydroxyphenyl)pyruvate + L-Glutamate (R00734, EC 2.6.1.1). Catalysed by aspartate aminotransferase: HCW_05690.
  2-Oxoglutarate => Succinyl-CoA. 2 Reduced ferredoxin + Succinyl-CoA + CO2 + 2 H+ <=> 2 Oxidized ferredoxin + 2-Oxoglutarate + CoA (R01197, EC 1.2.7.11, 1.2.7.3). Catalysed by 2-oxoglutarate/2-oxoacid ferredoxin oxidoreductase subunit alpha: oorA (HCW_06185); 2-oxoglutarate/2-oxoacid ferredoxin oxidoreductase subunit beta: oorB (HCW_06180); 2-oxoglutarate ferredoxin oxidoreductase subunit delta: oorD (HCW_06190); 2-oxoglutarate ferredoxin oxidoreductase subunit gamma: oorC (HCW_06175).
  Pyruvate => Acetyl-CoA. 2 Reduced ferredoxin + Acetyl-CoA + CO2 + 2 H+ <=> 2 Oxidized ferredoxin + Pyruvate + CoA (R01196, EC 1.2.7.1, 1.2.7.11). Catalysed by pyruvate ferredoxin oxidoreductase alpha subunit: porA (HCW_08675); pyruvate ferredoxin oxidoreductase beta subunit: HCW_08680; pyruvate ferredoxin oxidoreductase delta subunit: porD (HCW_08670); pyruvate ferredoxin oxidoreductase gamma subunit: HCW_08665; 2-oxoglutarate/2-oxoacid ferredoxin oxidoreductase subunit alpha: oorA; 2-oxoglutarate/2-oxoacid ferredoxin oxidoreductase subunit beta: oorB.
  Pyruvate => Acetyl-CoA. Pyruvate + CoA + Oxidized flavodoxin <=> Acetyl-CoA + CO2 + Reduced flavodoxin (R10866, EC 1.2.8.1). Catalysed by pyruvate synthase (flavodoxin) subunit B: HCW_08680; pyruvate synthase (flavodoxin) subunit C: HCW_08665; pyruvate synthase (flavodoxin) subunit D: porD.
  2-Oxobutanoate => Propanoyl-CoA. 2 Oxidized ferredoxin + 2-Oxobutanoate + CoA <=> 2 Reduced ferredoxin + Propanoyl-CoA + CO2 + 2 H+ (R01199, EC 1.2.7.1). Catalysed by pyruvate ferredoxin oxidoreductase alpha subunit: porA; pyruvate ferredoxin oxidoreductase beta subunit: HCW_08680; pyruvate ferredoxin oxidoreductase delta subunit: porD; pyruvate ferredoxin oxidoreductase gamma subunit: HCW_08665.
  2-Oxobutanoate <=> (S)-2-Aminobutanoate. (S)-2-Aminobutanoate + 2-Oxoglutarate <=> 2-Oxobutanoate + L-Glutamate (R10991, EC 2.6.1.42). Catalysed by branched-chain amino acid aminotransferase: HCW_01275.
  Oxaloacetate <=> L-Aspartate. L-Aspartate + 2-Oxoglutarate <=> Oxaloacetate + L-Glutamate (R00355, EC 2.6.1.1). Catalysed by aspartate aminotransferase: HCW_05690.
  4-Methyl-2-oxopentanoate <=> L-Leucine. L-Leucine + 2-Oxoglutarate <=> 4-Methyl-2-oxopentanoate + L-Glutamate (R01090, EC 2.6.1.42). Catalysed by branched-chain amino acid aminotransferase: HCW_01275.
  Links 2-Oxo-5-methylthiopentanoic acid and Homomethionine. 2-Oxo-5-methylthiopentanoic acid + L-Amino acid <=> Homomethionine + 2-Oxo acid (R08622, EC 2.6.1.-). Catalysed by branched-chain amino acid aminotransferase: HCW_01275.
  Links 2-Oxo-6-methylthiohexanoic acid and Dihomomethionine. 2-Oxo-6-methylthiohexanoic acid + L-Amino acid <=> Dihomomethionine + 2-Oxo acid (R08626, EC 2.6.1.-). Catalysed by branched-chain amino acid aminotransferase: HCW_01275.

This pathway is 2-Oxocarboxylic acid metabolism - Helicobacter cetorum MIT 00-7128.
KEGG pathway hce01210
Class: Pathway map

2-Oxocarboxylic acids, also called 2-oxo acids and alpha-keto acids, are the most elementary set of metabolites that includes pyruvate (2-oxopropanoate), 2-oxobutanoate, oxaloacetate (2-oxosuccinate) and 2-oxoglutarate. This diagram illustrates the architecture of chain extension and modification reaction modules for 2-oxocarboxylic acids. The chain extension module RM001 is a tricarboxylic pathway where acetyl-CoA derived carbon is used to extend the chain length by one. The chain modification modules RM002 (including RM032) and RM033, together with a reductive amination step (RC00006 or RC00036), generate basic and branched-chain amino acids, respectively. The modification module RM030 is used in the biosynthesis of glucosinolates, a class of plant secondary metabolites, for conversion to oxime followed by addition of thio-glucose moiety. Furthermore, the chain extension from 2-oxoadipate to 2-oxosuberate is followed by coenzyme B biosynthesis in methonogenic archaea.

[Modules complete in this genome]
  Citrate cycle, first carbon oxidation, oxaloacetate => 2-oxoglutarate (M00010)
  Pyruvate oxidation, pyruvate => acetyl-CoA (M00307)

[Related pathways]
  Citrate cycle (TCA cycle); Arginine biosynthesis; Alanine, aspartate and glutamate metabolism; Glycine, serine and threonine metabolism; Cysteine and methionine metabolism; Valine, leucine and isoleucine biosynthesis; Lysine biosynthesis; Pyruvate metabolism; Propanoate metabolism; Methane metabolism
